# Cardiolipin Biosynthesis CL(i-13:0/i-24:0/i-17:0/a-25:0) (SMP0060704, PW061654)

Organism: Homo sapiens
Category: Disease

## Summary
Cardiolipin (CL) is an important component of the inner mitochondrial membrane where it constitutes about 20% of the total lipid composition. It is essential for the optimal function of numerous enzymes that are involved in mitochondrial energy metabolism. (Wikipedia) Cardiolipin biosynthesis occurs mainly in the mitochondria, but there also exists an alternative synthesis route for CDP-diacylglycerol that takes place in the endoplasmic reticulum. This second route may supplement this pathway. All membrane-localized enzymes are coloured dark green in the image. First, dihydroxyacetone phosphate (or glycerone phosphate) from glycolysis is used by the cytosolic enzyme glycerol-3-phosphate dehydrogenase [NAD(+)] to synthesize sn-glycerol 3-phosphate. Second, the mitochondrial outer membrane enzyme glycerol-3-phosphate acyltransferase esterifies an acyl-group to the sn-1 position of sn-glycerol 3-phosphate to form 1-acyl-sn-glycerol 3-phosphate (lysophosphatidic acid or LPA). Third, the enzyme 1-acyl-sn-glycerol-3-phosphate acyltransferase converts LPA into phosphatidic acid (PA or 1,2-diacyl-sn-glycerol 3-phosphate) by esterifying an acyl-group to the sn-2 position of the glycerol backbone. PA is then transferred to the inner mitochondrial membrane to continue cardiolipin synthesis. Fourth, magnesium-dependent phosphatidate cytidylyltransferase catalyzes the conversion of PA into CDP-diacylglycerol. Fifth, CDP-diacylglycerol--glycerol-3-phosphate 3-phosphatidyltransferase synthesizes phosphatidylglycerophosphate (PGP). Sixth, phosphatidylglycerophosphatase and protein-tyrosine phosphatase dephosphorylates PGP to form phosphatidylglycerol (PG). Last, cardiolipin synthase catalyzes the synthesis of cardiolipin by transferring a phosphatidyl group from a second CDP-diacylglycerol to PG. It requires a divalent metal cation cofactor. Newly synthesized cardiolipins undergo remodeling, a process carried out by the enzyme tafazzin. A mutated tafazzin gene disrupts this post-synthetic remodeling and causes Barth syndrome (BTHS), an X-linked human disease (PMID: 16973164). BTHS patients seem to lack acyl specificity and consequently, many potential cardiolipin species can exist (PMID: 16226238).

## Reactions and transport
1. NADH + Dihydroxyacetone phosphate + Hydrogen Ion => NAD + Glycerol 3-phosphate; enzyme: Glycerol-3-phosphate dehydrogenase [NAD(+)], cytoplasmic (GPD1)
2. Isotridecanoyl-CoA + Glycerol 3-phosphate => Coenzyme A + LPA(i-13:0/0:0); enzyme: Glycerol-3-phosphate acyltransferase 1, mitochondrial (GPAM)
3. Isotetracosanoyl-CoA + LPA(i-13:0/0:0) => Coenzyme A + PA(i-13:0/i-24:0); enzyme: 1-acyl-sn-glycerol-3-phosphate acyltransferase epsilon (AGPAT5)
4. Cytidine triphosphate + PA(i-13:0/i-24:0) => CDP-DG(i-13:0/i-24:0) + Pyrophosphate; enzyme: Phosphatidate cytidylyltransferase 2 (CDS2); EC 2.7.7.41
5. CDP-DG(i-13:0/i-24:0) + Glycerol 3-phosphate => Cytidine monophosphate + PGP(i-13:0/i-24:0); enzyme: CDP-diacylglycerol--glycerol-3-phosphate 3-phosphatidyltransferase, mitochondrial (PGS1); EC 2.7.8.5
6. Water + PGP(i-13:0/i-24:0) => PG(i-13:0/i-24:0) + Phosphate; enzyme: Phosphatidylglycerophosphatase and protein-tyrosine phosphatase 1 (PTPMT1)
7. PG(i-13:0/i-24:0) + CDP-DG(i-17:0/a-25:0) => Cytidine monophosphate + CL(i-13:0/i-24:0/i-17:0/a-25:0); enzyme: Cardiolipin synthase (CRLS1)

## Linked pathways
Glycolysis via Dihydroxyacetone phosphate

## Proteins
Phosphatidate cytidylyltransferase 2 (CDS2, O95674); Cardiolipin synthase (CRLS1, Q9UJA2); CDP-diacylglycerol--glycerol-3-phosphate 3-phosphatidyltransferase, mitochondrial (PGS1, Q32NB8); Glycerol-3-phosphate acyltransferase 1, mitochondrial (GPAM, Q9HCL2); Glycerol-3-phosphate dehydrogenase [NAD(+)], cytoplasmic (GPD1, P21695); Phosphatidylglycerophosphatase and protein-tyrosine phosphatase 1 (PTPMT1, Q8WUK0); 1-acyl-sn-glycerol-3-phosphate acyltransferase epsilon (AGPAT5, Q9NUQ2)

## Metabolites
CDP-DG(i-13:0/i-24:0); CDP-DG(i-17:0/a-25:0); CL(i-13:0/i-24:0/i-17:0/a-25:0); Coenzyme A; Cytidine monophosphate; Cytidine triphosphate; Dihydroxyacetone phosphate; Glycerol 3-phosphate; Hydrogen Ion; Isotetracosanoyl-CoA; Isotridecanoyl-CoA; LPA(i-13:0/0:0); NAD; NADH; PA(i-13:0/i-24:0); PG(i-13:0/i-24:0); PGP(i-13:0/i-24:0); Phosphate; Pyrophosphate; Water

## References
PMID 16678169, PMID 21173190, PMID 22409430, PMID 18238778, PMID 16460752, PMID 24549054, PMID 7772607, PMID 14702039, PMID 17974005